One subsystem of 61171.3 (emmamglass/ProbioticsAndWomensHealth), a genome-scale metabolic model of Holdemania filiformis: 11 reactions and 19 genes.
The model file names no subsystems; reactions are grouped by the subsystem or pathway that their identifiers have in BiGG, VMH, KEGG or MetaCyc, so a group may be only a fragment of its pathway.
The model names genes by KEGG entries, such as bhan:CGC63_11095. These are probably homologs, not this organism's own genes.

1. D-Glyceraldehyde:Nad+ Oxidoreductase, EC 1.2.1.3
   H2O + NAD + D-Glyceraldehyde → NADH + 2 H+ + Glycerate  (cytosol)
   Genes: bhan:CGC63_11095

2. propane-1,3-diol:NAD+ 1-oxidoreductase, EC 1.1.1.202
   1,3-Propanediol + NAD ⇌ 3-Hydroxypropanal + NADH + H+  (cytosol)
   Genes: bce:BC2176

3. Triacylglycerol acylhydrolase, EC 3.1.1.3
   Triglyceride + H2O ⇌ 1,2-Diacyl-sn-glycerol + H+ + Fatty acid  (cytosol)
   Genes: cter:A606_02420

4. Monoacylglycerol Acylhydrolase, EC 3.1.1.23, 3.1.1.79
   Glyceride + H2O ⇌ Carboxylic acid + Glycerol + H+  (cytosol)
   Genes: dev:DhcVS_157 or lmay:DPV73_17660 or tbd:Tbd_1305 or aace:A0U92_06010 or rhs:A3Q41_01757

5. Diacylglycerol Acylhydrolase, EC 3.1.1.3, 3.1.1.79
   H2O + 1,2-Diacyl-sn-glycerol ⇌ Carboxylic acid + H+ + Glyceride  (cytosol)
   Genes: cter:A606_02420

6. Glycerol:Nad+ 2-Oxidoreductase, EC 1.1.1.6
   NAD + Glycerol ⇌ Glycerone + NADH + H+  (cytosol)
   Genes: cbol:CGC65_26135

7. ATP:glycerol 3-phosphotransferase, EC 2.7.1.30
   ATP + Glycerol ⇌ ADP + H+ + Glycerol-3-phosphate  (cytosol)
   Genes: aamy:GFC30_1650

8. ATP:1,2-diacylglycerol 3-phosphotransferase, EC 2.7.1.107
   1,2-Diacyl-sn-glycerol + ATP ⇌ ADP + H+ + 1,2-diacyl-sn-glycerol 3-phosphate  (cytosol)
   Genes: apr:Apre_0330 or eri:EEI45_00830 or eol:Emtol_0886

9. Diglucosyl diacylglycerol synthase, EC 2.4.1.-, 2.4.1.315
   Glcbeta1->3acyl2Gro + UDP-glucose ⇌ Diglucosyl-diacylglycerol + UDP  (cytosol)
   Genes: eha:Ethha_2192

10. Phosphatidylglycerol:Membrane-Derived-Oligosaccharide-D-Glucose Glycerophosphotransferase, EC 2.7.8.20
   Phosphatidylglycerol + Diglucosyl-diacylglycerol ⇌ Glycerophosphoglycoglycerolipid + 1,2-Diacyl-sn-glycerol  (cytosol)
   Genes: pana:BBH88_17135 or orn:DV701_17895 or tsg:HLK68_00145

11. UDPglucose:1,2-diacylglycerol 3-D-glucosyltransferase, EC 2.4.1.157, 2.4.1.336
   UDP-glucose + 1,2-Diacyl-sn-glycerol ⇌ Glcbeta1->3acyl2Gro + UDP  (cytosol)
   Genes: eha:Ethha_2192 or pcat:Pcatena_07100 or tnr:Thena_0183

Subsystem: Glycerolipid metabolism